One subsystem of AGORA2 Escherichia coli MS 115 1, a genome-scale metabolic model of Escherichia coli MS 115 1, version 2.01: 39 reactions and 37 genes.

1. R07384
   CMP + 2 H+ + Plasmenylethanolamine <-> 1-Alkenyl-2-acylglycerol + CDP-ethanolamine(1-)  (cytosol)
   Genes: WP_000964131.1 or HMPREF9540_RS07805

2. Ethanolamine ammonia-lyase, EC 4.3.1.7
   Ethanolamine -> Acetaldehyde + Ammonium  (cytosol)
   Genes: (WP_000769961.1 or HMPREF9540_RS00625) or (HMPREF9540_RS00630 or WP_000372316.1) or (HMPREF9540_RS14920 or WP_000423745.1)

3. Ethanolamine phosphorylase, EC 4.99.1.-
   Ethanolamine + phosphate -> (2-Aminoethyl)phosphonate + Hydrogen peroxide  (cytosol)
   Genes: HMPREF9540_RS08970

4. glucosamine-1-phosphate N-acetyltransferase, EC 2.3.1.157
   Acetyl-CoA + D-Glucosamine 1-phosphate -> N-Acetyl-D-glucosamine 1-phosphate + CoA + H+  (cytosol)
   Genes: 749537.3.274_5_4.peg

5. glutamine synthetase (uaaAgld), EC 6.3.1.2
   ATP + Ammonium + Undecaprenyl-diphospho-N-acetylmuramoyl-(N-acetylglucosamine)-L-alanyl-D-glutamyl-L-lysyl-D-alanyl-D-alanine -> ADP + H+ + phosphate + Undecaprenyl-diphospho-N-acetylmuramoyl-(N-acetylglucosamine)-L-alanyl-D-glutaminyl-L-lysyl-D-alanyl-D-alanine  (cytosol)
   Genes: HMPREF9540_RS10195

6. 3-hydroxybutyryl-CoA dehydrogenase, EC 1.1.1.157
   3-hydroxyadipyl-CoA + NAD+ -> 2 H+ + NADH + 3-Oxoadipyl-CoA  (cytosol)

7. Hexadecanoyl(palmitoyl)-glycerol-3-phosphate O-acyltransferase
   Glycerol 3-phosphate + fa6coa,Iso-C16:0 CoA Isohexadecanoyl-CoA <-> 1-hexadecanoyl-sn-glycerol 3-phosphate + CoA  (cytosol)
   Genes: (WP_001272796.1 or HMPREF9540_RS17340) or (HMPREF9540_RS16960 and HMPREF9540_RS11625)

8. phosphoglucosamine mutase, EC 5.4.2.10
   D-Glucosamine 1-phosphate <-> D-Glucosamine 6-phosphate  (cytosol)
   Genes: 749537.3.2557_3.peg

9. Stearoyl-glycerol-3-phosphate O-acyltransferase
   Glycerol 3-phosphate + Stearoyl-CoA (n-C18:0CoA) -> 1-octadecanoyl-sn-glycerol 3-phosphate + CoA  (cytosol)
   Genes: (WP_001272796.1 or HMPREF9540_RS17340) or (HMPREF9540_RS16960 and HMPREF9540_RS11625)

10. Tetradecanoyl-CoA(myristoyl)-glycerol-3-phosphate O-acyltransferase
   Glycerol 3-phosphate + Tetradecanoyl-CoA (n-C14:0CoA) <-> 1-tetradecanoyl-sn-glycerol 3-phosphate + CoA  (cytosol)
   Genes: (HMPREF9540_RS17340 or WP_001272796.1) or (HMPREF9540_RS16960 and HMPREF9540_RS11625)

11. dTDP-4-amino-4,6-dideoxy-D-glucose transaminase, EC 2.6.1.59
   dTDP-4-dehydro-6-deoxy-alpha-D-glucose(2-) + L-glutamate -> 2-Oxoglutarate + dTDP-4-amino-4,6-dideoxy-D-galactose  (cytosol)
   Genes: HMPREF9540_RS00135

12. dTDP-4-amino-4,6-dideoxy-D-glucose acetyltransferase, EC 2.3.1.210
   Acetyl-CoA + dTDP-4-amino-4,6-dideoxy-D-galactose -> CoA + dTDP-4-acetamido-4,6-dideoxy-D-galactose + H+  (cytosol)
   Genes: HMPREF9540_RS00130

13. DTDP-4-Dehydrorhamnose 3, 5-Epimerase, EC 5.1.3.13
   dTDP-4-dehydro-6-deoxy-alpha-D-glucose(2-) -> dTDP-4-dehydro-6-deoxy-L-mannose(2-)  (cytosol)

14. myristoyl-lipoteichoic acid synthesis (n=24), linked, N-acetylglucosamine substituted, EC 2.7.8.-
   Myristoyllipoteichoic acid (n=24), linked, unsubstituted + 24 UDP-N-acetyl-alpha-D-glucosamine(2-) <-> 24 H+ + Myristoyllipoteichoic acid (n=24), linked, N-acetyl-D-glucosamine + 24 UDP  (cytosol)
   Genes: HMPREF9540_RS00100

15. palmitoyl-lipoteichoic acid synthesis (n=24), linked, N-acetylglucosamine substituted, EC 2.7.8.-
   Palmitoyllipoteichoic acid (n=24), linked, unsubstituted + 24 UDP-N-acetyl-alpha-D-glucosamine(2-) <-> 24 H+ + Palmitoyllipoteichoic acid (n=24), linked, N-acetyl-D-glucosamine + 24 UDP  (cytosol)
   Genes: HMPREF9540_RS00100

16. stearoyl-lipoteichoic acid synthesis (n=24), linked, N-acetylglucosamine substituted, EC 2.7.8.-
   Stearoyllipoteichoic acid (n=24), linked, unsubstituted + 24 UDP-N-acetyl-alpha-D-glucosamine(2-) <-> 24 H+ + Stearoyllipoteichoic acid (n=24), linked, N-acetyl-D-glucosamine + 24 UDP  (cytosol)
   Genes: HMPREF9540_RS00100

17. anteisopentadecanoyl-lipoteichoic acid synthesis (n=24), linked, N-acetylglucosamine substituted, EC 2.7.8.-
   Anteisopentadecanoyllipoteichoic acid (n=24), linked, unsubstituted + 24 UDP-N-acetyl-alpha-D-glucosamine(2-) <-> Anteisopentadecanoyllipoteichoic acid (n=24), linked, N-acetyl-D-glucosamine + 24 H+ + 24 UDP  (cytosol)
   Genes: HMPREF9540_RS00100

18. anteisoheptadecanoyl-lipoteichoic acid synthesis (n=24), linked, N-acetylglucosamine substituted, EC 2.7.8.-
   Anteisoheptadecanoyllipoteichoic acid (n=24), linked, unsubstituted + 24 UDP-N-acetyl-alpha-D-glucosamine(2-) <-> Anteisoheptadecanoyllipoteichoic acid (n=24), linked, N-acetyl-D-glucosamine + 24 H+ + 24 UDP  (cytosol)
   Genes: HMPREF9540_RS00100

19. isotetradecanoyl-lipoteichoic acid synthesis (n=24), linked, N-acetylglucosamine substituted, EC 2.7.8.-
   Isotetradecanoyllipoteichoic acid (n=24), linked, unsubstituted + 24 UDP-N-acetyl-alpha-D-glucosamine(2-) <-> 24 H+ + Isotetradecanoyllipoteichoic acid (n=24), linked, N-acetyl-D-glucosamine + 24 UDP  (cytosol)
   Genes: HMPREF9540_RS00100

20. isopentadecanoyl-lipoteichoic acid synthesis (n=24), linked, N-acetylglucosamine substituted, EC 2.7.8.-
   Isopentadecanoyllipoteichoic acid (n=24), linked, unsubstituted + 24 UDP-N-acetyl-alpha-D-glucosamine(2-) <-> 24 H+ + Isopentadecanoyllipoteichoic acid (n=24), linked, N-acetyl-D-glucosamine + 24 UDP  (cytosol)
   Genes: HMPREF9540_RS00100

21. isohexadecanoyl-lipoteichoic acid synthesis (n=24), linked, N-acetylglucosamine substituted, EC 2.7.8.-
   Isohexadecanoyllipoteichoic acid (n=24), linked, unsubstituted + 24 UDP-N-acetyl-alpha-D-glucosamine(2-) <-> 24 H+ + Isohexadecanoyllipoteichoic acid (n=24), linked, N-acetyl-D-glucosamine + 24 UDP  (cytosol)
   Genes: HMPREF9540_RS00100

22. isoheptadecanoyl-lipoteichoic acid synthesis (n=24), linked, N-acetylglucosamine substituted, EC 2.7.8.-
   Isoheptadecanoyllipoteichoic acid (n=24), linked, unsubstituted + 24 UDP-N-acetyl-alpha-D-glucosamine(2-) <-> 24 H+ + Isoheptadecanoyllipoteichoic acid (n=24), linked, N-acetyl-D-glucosamine + 24 UDP  (cytosol)
   Genes: HMPREF9540_RS00100

23. UDP-N-acetylenolpyruvoylglucosamine reductase, EC 1.1.1.158
   H+ + NADPH + UDP-N-acetyl-3-O-(1-carboxyvinyl)-D-glucosamine -> NADP+ + UDP-N-acetylmuramate  (cytosol)
   Genes: WP_001016666.1 or HMPREF9540_RS15185

24. UDP-N-acetylmuramoyl-L-alanine synthetase, EC 6.3.2.8
   L-alanine + ATP + UDP-N-acetylmuramate -> ADP + H+ + phosphate + UDP-N-acetylmuramoyl-L-alanine  (cytosol)
   Genes: HMPREF9540_RS07785 or (WP_000919231.1 or WP_000044839.1)

25. UDP-N-acetylmuramoyl-L-alanyl-D-glutamate synthetase, EC 6.3.2.9
   ATP + D-Glutamate + UDP-N-acetylmuramoyl-L-alanine -> ADP + H+ + phosphate + UDP-N-acetylmuramoyl-L-alanyl-D-glutamate  (cytosol)
   Genes: HMPREF9540_RS07800

26. UDP-N-acetylmuramoyl-L-alanyl-D-glutamate:L-lysine ligase
   ATP + L-lysine + UDP-N-acetylmuramoyl-L-alanyl-D-glutamate <-> ADP + H+ + phosphate + UDP-N-acetylmuramoyl-L-alanyl-alpha-D-glutamyl-L-lysine  (cytosol)
   Genes: WP_000192748.1 or HMPREF9540_RS01130

27. UDP-N-acetylmuramoyl-L-alanyl-D-glutamyl-meso-2,6-diaminopimelate synthetase, EC 6.3.2.13
   meso-2,6-Diaminoheptanedioate + ATP + UDP-N-acetylmuramoyl-L-alanyl-D-glutamate -> ADP + H+ + phosphate + UDP-N-acetylmuramoyl-L-alanyl-D-gamma-glutamyl-meso-2,6-diaminopimelate  (cytosol)
   Genes: HMPREF9540_RS07815

28. UDP-N-acetylmuramoyl-L-alanyl-D-glutamyl-meso-2,6-diaminopimeloyl-D-alanyl-D-alanine synthetase, EC 6.3.2.15
   D-Alanyl-D-alanine + ATP + UDP-N-acetylmuramoyl-L-alanyl-D-gamma-glutamyl-meso-2,6-diaminopimelate -> ADP + H+ + phosphate + UDP-N-acetylmuramoyl-L-alanyl-D-glutamyl-meso-2,6-diaminopimeloyl-D-alanyl-D-alanine  (cytosol)

29. phospho-N-acetylmuramoyl-pentapeptide-transferase (meso-2,6-diaminopimelate), EC 2.7.8.13
   Undecaprenyl phosphate + UDP-N-acetylmuramoyl-L-alanyl-D-glutamyl-meso-2,6-diaminopimeloyl-D-alanyl-D-alanine -> Undecaprenyl-diphospho-N-acetylmuramoyl-L-alanyl-D-glutamyl-meso-2,6-diaminopimeloyl-D-alanyl-D-alanine + UMP  (cytosol)
   Genes: WP_000964131.1 or HMPREF9540_RS07805

30. UDP-N-acetylglucosamine-N-acetylmuramyl-(pentapeptide)pyrophosphoryl-undecaprenol N-acetylglucosamine transferase, EC 2.4.1.227
   UDP-N-acetyl-alpha-D-glucosamine(2-) + Undecaprenyl-diphospho-N-acetylmuramoyl-L-alanyl-D-glutamyl-meso-2,6-diaminopimeloyl-D-alanyl-D-alanine -> H+ + Undecaprenyl-diphospho-N-acetylmuramoyl-(N-acetylglucosamine)-L-ala-D-glu-meso-2,6-diaminopimeloyl-D-ala-D-ala + UDP  (cytosol)
   Genes: HMPREF9540_RS07790 or WP_000016560.1

31. glutamine synthetase (uaagmda), EC 6.3.1.2
   ATP + Ammonium + Undecaprenyl-diphospho-N-acetylmuramoyl-(N-acetylglucosamine)-L-ala-D-glu-meso-2,6-diaminopimeloyl-D-ala-D-ala -> ADP + H+ + phosphate + Undecaprenyl-diphospho-N-acetylmuramoyl-(N-acetylglucosamine)-L-alanyl-D-glutaminyl-meso-2,6-diaminopimeloyl-D-alanyl-D-alanine  (cytosol)
   Genes: HMPREF9540_RS10195

32. Peptidoglycan subunit synthesis
   Peptidoglycan polymer (n-1 subunits) + H+ + Undecaprenyl-diphospho-N-acetylmuramoyl-(N-acetylglucosamine)-L-ala-D-glu-meso-2,6-diaminopimeloyl-D-ala-D-ala -> Peptidoglycan polymer (n subunits) + CO2 + Undecaprenyl diphosphate  (cytosol)
   Genes: HMPREF9540_RS09100 or HMPREF9540_RS07525

33. undecaprenyl-diphosphatase, EC 3.6.1.27
   H2O + Undecaprenyl diphosphate -> H+ + phosphate + Undecaprenyl phosphate  (cytosol)
   Genes: HMPREF9540_RS16950 or WP_001281927.1 or WP_001295291.1

34. UDP-N-acetylglucosamine:undecaprenylphosphate N-acetylglucosamine -1-phosphate transferase, EC 2.7.8.33
   UDP-N-acetyl-alpha-D-glucosamine(2-) + Undecaprenyl phosphate -> UMP + Undecaprenyl diphospho N-acetyl-glucosamine  (cytosol)
   Genes: HMPREF9540_RS00100

35. phospho-N-acetylmuramoyl-pentapeptide-transferase (gamma-glutamate), EC 2.7.8.13
   UDP-N-acetylmuramoyl-L-alanyl-gamma-D-glutamyl-L-lysyl-D-alanyl-D-alanine + Undecaprenyl phosphate -> Undecaprenyl-diphospho-N-acetylmuramoyl-L-alanyl-gamma-D-glutamyl-L-lysyl-D-alanyl-D-alanine + UMP  (cytosol)
   Genes: HMPREF9540_RS07805 or WP_000964131.1

36. UDP-N-acetylglucosamine-N-acetylmuramyl-(pentapeptide)pyrophosphoryl-undecaprenol N-acetylglucosamine transferase, EC 2.4.1.227
   Undecaprenyl-diphospho-N-acetylmuramoyl-L-alanyl-gamma-D-glutamyl-L-lysyl-D-alanyl-D-alanine + UDP-N-acetyl-alpha-D-glucosamine(2-) -> H+ + Undecaprenyl-diphospho-N-acetylmuramoyl-(N-acetylglucosamine)-L-alanyl-gamma-D-glutamyl-L-lysyl-D-alanyl-D-alanine + UDP  (cytosol)
   Genes: HMPREF9540_RS07790 or WP_000016560.1

37. glutamine synthetase (uaaGgla), EC 6.3.1.2
   ATP + Ammonium + Undecaprenyl-diphospho-N-acetylmuramoyl-(N-acetylglucosamine)-L-alanyl-gamma-D-glutamyl-L-lysyl-D-alanyl-D-alanine -> ADP + H+ + phosphate + Undecaprenyl-diphospho-N-acetylmuramoyl-(N-acetylglucosamine)-L-alanyl-D-isoglutaminyl-L-lysyl-D-alanyl-D-alanine  (cytosol)
   Genes: HMPREF9540_RS10195

38. Undecaprenyl diphosphate synthase, EC 2.5.1.31
   Farnesyl diphosphate + 8 Isopentenyl diphosphate -> 8 Diphosphate + Undecaprenyl diphosphate  (cytosol)
   Genes: HMPREF9540_RS05715

39. URFGTT, EC 2.1.1.-
   2-Octaprenyl-6-methoxy-1,4-benzoquinone + S-Adenosyl-L-methionine -> 2-Octaprenyl-3-methyl-6-methoxy-1,4-benzoquinone + S-Adenosyl-L-homocysteine + H+  (cytosol)
   Genes: 749537.3.3372_13.peg

Genes: HMPREF9540_RS00100, WP_000192748.1, HMPREF9540_RS01130, WP_000964131.1, HMPREF9540_RS07805, WP_000769961.1, HMPREF9540_RS00625, HMPREF9540_RS00630, WP_000372316.1, HMPREF9540_RS14920, WP_000423745.1, HMPREF9540_RS08970, 749537.3.274_5_4.peg, HMPREF9540_RS10195, WP_001272796.1, HMPREF9540_RS17340, HMPREF9540_RS16960, HMPREF9540_RS11625, HMPREF9540_RS09100, HMPREF9540_RS07525, 749537.3.2557_3.peg, HMPREF9540_RS00130, HMPREF9540_RS00135, HMPREF9540_RS07815, HMPREF9540_RS07790, WP_000016560.1, HMPREF9540_RS07800, HMPREF9540_RS07785, WP_000919231.1, WP_000044839.1, WP_001016666.1, HMPREF9540_RS15185, HMPREF9540_RS16950, WP_001281927.1, WP_001295291.1, HMPREF9540_RS05715, 749537.3.3372_13.peg

Subsystem: Cell wall biosynthesis